One subsystem of Heriocheircanceri (maureencarey/paradigm), a genome-scale metabolic model of an organism or community that the file does not name: 13 reactions and 5 genes.
The model file names no subsystems; reactions are grouped by the subsystem or pathway that their identifiers have in BiGG, VMH, KEGG or MetaCyc, so a group may be only a fragment of its pathway.

1. L-fucose isomerase, EC 5.3.1.3
   D Arabinose -> D-Ribulose  (cytosol)
   Genes: A0H76_2025-t39_1-p1

2. Phosphomannomutase, EC 5.4.2.8
   D-Mannose 1-phosphate -> D-Mannose 6-phosphate  (cytosol)
   Genes: A0H76_1627-t39_1-p1 or A0H76_196-t39_1-p1

3. Maltodextrin phosphorylase (maltoheptaose), EC 2.4.1.1
   Maltoheptaose + Phosphate -> D-Glucose 1-phosphate + Maltohexaose  (cytosol)

4. Phosphoglucomutase, EC 5.4.2.8, 5.4.2.2, 5.4.2.5
   D-Glucose 1-phosphate -> D-Glucose 6-phosphate  (cytosol)
   Genes: A0H76_1326-t39_1-p1 or A0H76_196-t39_1-p1

5. Alpha,alpha-trehalose-phosphate synthase (UDP-forming), EC 2.4.1.15
   D-Glucose 6-phosphate + UDPglucose -> H+ + Alpha,alpha'-Trehalose 6-phosphate + UDP  (cytosol)
   Genes: A0H76_1727-t39_1-p1

6. Trehalose-phosphatase, EC 3.1.3.12
   H2O + Alpha,alpha'-Trehalose 6-phosphate -> Phosphate + Trehalose  (cytosol)
   Genes: A0H76_1727-t39_1-p1

7. Maltodextrin phosphorylase (maltohexaose), EC 2.4.1.1
   Maltohexaose + Phosphate -> D-Glucose 1-phosphate + Maltopentaose  (cytosol)

8. Maltodextrin phosphorylase (maltopentaose), EC 2.4.1.1
   Maltopentaose + Phosphate -> D-Glucose 1-phosphate + Maltotetraose  (cytosol)

9. Maltodextrin glucosidase (maltotetraose)
   H2O + Maltotetraose -> D-Glucose + Maltotriose  (cytosol)

10. Maltodextrin glucosidase (maltotriose), EC 3.2.1.20
   H2O + Maltotriose -> D-Glucose + Maltose  (cytosol)

11. Amylomaltase (maltopentaose), EC 2.4.1.25
   Maltose + Maltopentaose -> D-Glucose + Maltohexaose  (cytosol)

12. Acetaldehyde condensation
   2 Acetaldehyde -> R Acetoin  (cytosol)

13. Glycerol-3-phosphate dehydrogenase (NADP), EC 1.1.1.94
   Glycerol 3-phosphate + NADP+ -> Dihydroxyacetone phosphate + H+ + NADPH  (cytosol)

Genes: A0H76_2025-t39_1-p1, A0H76_1727-t39_1-p1, A0H76_1326-t39_1-p1, A0H76_196-t39_1-p1, A0H76_1627-t39_1-p1

Subsystem: Alternate Carbon Metabolism